Pathway: Biosynthesis of amino acids - Bombus impatiens (common eastern bumble bee)
KEGG pathway bim01230
Organism: Bombus impatiens (common eastern bumble bee) (Eukaryotes > Animals > Insects > Hymenoptera)
Derived from the reference map by orthology, which does not show that the pathway is active here.
Class: Pathway map

Glycolysis, core module involving three-carbon compounds (module M00002, complete in this genome)
(1) Glycerone phosphate <=> D-Glyceraldehyde 3-phosphate. D-Glyceraldehyde 3-phosphate <=> Glycerone phosphate (R01015, EC 5.3.1.1). Catalysed by triosephosphate isomerase (TIM): Tpi (100741917).
(2) D-Glyceraldehyde 3-phosphate <=> 3-Phospho-D-glyceroyl phosphate. D-Glyceraldehyde 3-phosphate + Orthophosphate + NAD+ <=> 3-Phospho-D-glyceroyl phosphate + NADH + H+ (R01061, EC 1.2.1.12). Catalysed by glyceraldehyde 3-phosphate dehydrogenase (phosphorylating): 100740415, 100744688.
(3) 3-Phospho-D-glyceroyl phosphate <=> 3-Phospho-D-glycerate. ATP + 3-Phospho-D-glycerate <=> ADP + 3-Phospho-D-glyceroyl phosphate (R01512, EC 2.7.2.3). Catalysed by phosphoglycerate kinase: Pgk (100740228).
(4) 3-Phospho-D-glycerate <=> 2-Phospho-D-glycerate. 2-Phospho-D-glycerate <=> 3-Phospho-D-glycerate (R01518, EC 5.4.2.11). Catalysed by 2,3-bisphosphoglycerate-dependent phosphoglycerate mutase: Pglym78 (100744886).
(5) 2-Phospho-D-glycerate <=> Phosphoenolpyruvate. 2-Phospho-D-glycerate <=> Phosphoenolpyruvate + H2O (R00658, EC 4.2.1.11). Catalysed by enolase 1/2/3: 100744708, Eno (100746870).
(6) Phosphoenolpyruvate => Pyruvate. ATP + Pyruvate <=> ADP + Phosphoenolpyruvate (R00200, EC 2.7.1.40). Catalysed by pyruvate kinase: 100743581, 100743773.

Pentose phosphate pathway, non-oxidative phase, fructose-6P => ribose-5P (module M00007, complete in this genome)
(1) D-Fructose 6-phosphate + D-Glyceraldehyde 3-phosphate <=> D-Erythrose 4-phosphate + D-Xylulose 5-phosphate (R01067, EC 2.2.1.1). Catalysed by transketolase: 100748109.
(2) D-Erythrose 4-phosphate + D-Fructose 6-phosphate <=> Sedoheptulose 7-phosphate + D-Glyceraldehyde 3-phosphate. Sedoheptulose 7-phosphate + D-Glyceraldehyde 3-phosphate <=> D-Erythrose 4-phosphate + D-Fructose 6-phosphate (R08575, EC 2.2.1.2). Catalysed by transaldolase: Taldo (100743748).
(3) Sedoheptulose 7-phosphate + D-Glyceraldehyde 3-phosphate <=> D-Ribose 5-phosphate + D-Xylulose 5-phosphate (R01641, EC 2.2.1.1). Catalysed by transketolase: 100748109.
(4) D-Xylulose 5-phosphate <=> D-Ribulose 5-phosphate. D-Ribulose 5-phosphate <=> D-Xylulose 5-phosphate (R01529, EC 5.1.3.1). Catalysed by ribulose-phosphate 3-epimerase: Rpe (100749001).
(5) D-Ribulose 5-phosphate <=> D-Ribose 5-phosphate. D-Ribose 5-phosphate <=> D-Ribulose 5-phosphate (R01056, EC 5.3.1.6). Catalysed by ribose 5-phosphate isomerase A: Rpi (100747748).

Citrate cycle, first carbon oxidation, oxaloacetate => 2-oxoglutarate (module M00010, complete in this genome)
(1) Oxaloacetate + Acetyl-CoA => Citrate. Citrate + CoA <=> Acetyl-CoA + H2O + Oxaloacetate (R00351, EC 2.3.3.1). Catalysed by citrate synthase: 100746712, 100747621, 100747743.
(2) Citrate => Isocitrate. Citrate <=> cis-Aconitate + H2O (R01325, EC 4.2.1.3). Catalysed by aconitate hydratase: 100743891, 100745301. Then: Isocitrate <=> cis-Aconitate + H2O (R01900, EC 4.2.1.3). Catalysed by aconitate hydratase: 100743891, 100745301. Alternatively: Citrate <=> Isocitrate (R01324, EC 4.2.1.3). Catalysed by aconitate hydratase: 100743891, 100745301.
(3) Isocitrate => 2-Oxoglutarate. Isocitrate + NADP+ <=> Oxalosuccinate + NADPH + H+ (R01899, EC 1.1.1.42). Catalysed by isocitrate dehydrogenase: Idh (100748810). Then: Oxalosuccinate <=> 2-Oxoglutarate + CO2 (R00268, EC 1.1.1.42). Catalysed by isocitrate dehydrogenase: Idh. Alternatively: Isocitrate + NADP+ <=> 2-Oxoglutarate + CO2 + NADPH + H+ (R00267, EC 1.1.1.42). Catalysed by isocitrate dehydrogenase: Idh. Alternatively: Isocitrate + NAD+ <=> 2-Oxoglutarate + CO2 + NADH + H+ (R00709, EC 1.1.1.41). Catalysed by isocitrate dehydrogenase (NAD+): Idh3b (100740098), Idh3g (100740558), Idh3a (100742936).

Serine biosynthesis, glycerate-3P => serine (module M00020, complete in this genome)
(1) 3-Phospho-D-glycerate <=> 3-Phosphonooxypyruvate. 3-Phospho-D-glycerate + NAD+ <=> 3-Phosphonooxypyruvate + NADH + H+ (R01513, EC 1.1.1.95). Catalysed by D-3-phosphoglycerate dehydrogenase / 2-oxoglutarate reductase: 100744810.
(2) 3-Phosphonooxypyruvate <=> O-Phospho-L-serine. O-Phospho-L-serine + 2-Oxoglutarate <=> 3-Phosphonooxypyruvate + L-Glutamate (R04173, EC 2.6.1.52). Catalysed by phosphoserine aminotransferase: 100749420.
(3) O-Phospho-L-serine => L-Serine. O-Phospho-L-serine + H2O <=> L-Serine + Orthophosphate (R00582, EC 3.1.3.3). Catalysed by phosphoserine phosphatase: aay (100749385).

Proline biosynthesis, glutamate => proline (module M00015, complete in this genome)
(1) L-Glutamate => L-Glutamyl 5-phosphate. ATP + L-Glutamate <=> ADP + L-Glutamyl 5-phosphate (R00239, EC 2.7.2.11). Catalysed by delta-1-pyrroline-5-carboxylate synthetase: P5CS (100743503).
(2) L-Glutamyl 5-phosphate => L-Glutamate 5-semialdehyde. L-Glutamate 5-semialdehyde + Orthophosphate + NADP+ <=> L-Glutamyl 5-phosphate + NADPH + H+ (R03313, EC 1.2.1.41). Catalysed by delta-1-pyrroline-5-carboxylate synthetase: P5CS.
(3) L-Glutamate 5-semialdehyde => (S)-1-Pyrroline-5-carboxylate. L-Glutamate 5-semialdehyde <=> (S)-1-Pyrroline-5-carboxylate + H2O (R03314). Non-enzymatic.
(4) (S)-1-Pyrroline-5-carboxylate => L-Proline. L-Proline + NADP+ <=> (S)-1-Pyrroline-5-carboxylate + NADPH + H+ (R01251, EC 1.5.1.2). Catalysed by pyrroline-5-carboxylate reductase: 100740436, P5cr (100743340).

Cysteine biosynthesis, homocysteine + serine => cysteine (module M00338, complete in this genome)
(1) L-Serine + L-Homocysteine => L-Cystathionine. L-Serine + L-Homocysteine <=> L-Cystathionine + H2O (R01290, EC 4.2.1.22). Catalysed by cystathionine beta-synthase: Cbs (100741040).
(2) L-Cystathionine => L-Cysteine. L-Cystathionine + H2O <=> L-Cysteine + Ammonia + 2-Oxobutanoate (R01001, EC 4.4.1.1). Catalysed by cystathionine gamma-lyase: Cth (100744078).

Further reactions
3-Methyl-2-oxobutanoic acid <=> L-Valine. L-Valine + 2-Oxoglutarate <=> 3-Methyl-2-oxobutanoic acid + L-Glutamate (R01214, EC 2.6.1.42). Catalysed by branched-chain amino acid aminotransferase: Bcat (100741865).
(S)-3-Methyl-2-oxopentanoic acid <=> L-Isoleucine. L-Isoleucine + 2-Oxoglutarate <=> (S)-3-Methyl-2-oxopentanoic acid + L-Glutamate (R02199, EC 2.6.1.42). Catalysed by branched-chain amino acid aminotransferase: Bcat.
L-Threonine => 2-Oxobutanoate. L-Threonine <=> 2-Oxobutanoate + Ammonia (R00996, EC 4.3.1.19). Catalysed by threonine dehydratase: Srr (100748535).
L-Methionine => S-Adenosyl-L-methionine. Orthophosphate + Diphosphate + S-Adenosyl-L-methionine <=> ATP + L-Methionine + H2O (R00177, EC 2.5.1.6). Catalysed by S-adenosylmethionine synthetase: Sam-S (100745715).
N-Acetylornithine => L-Ornithine. N-Acetylornithine + H2O <=> Acetate + L-Ornithine (R00669, EC 3.5.1.14). Catalysed by aminoacylase: 100746427.
L-Arginine => L-Ornithine + Urea. L-Arginine + H2O <=> L-Ornithine + Urea (R00551, EC 3.5.3.1). Catalysed by arginase: arg (100740731).
D-Fructose 6-phosphate <=> D-Fructose 1,6-bisphosphate. ATP + D-Fructose 6-phosphate <=> ADP + D-Fructose 1,6-bisphosphate (R00756, EC 2.7.1.11). Catalysed by 6-phosphofructokinase 1: Pfk (100742113).
D-Fructose 1,6-bisphosphate <=> D-Glyceraldehyde 3-phosphate. D-Fructose 1,6-bisphosphate <=> Glycerone phosphate + D-Glyceraldehyde 3-phosphate (R01068, EC 4.1.2.13). Catalysed by fructose-bisphosphate aldolase, class I: Ald1 (100745636), 100746833.
Phenylpyruvate => L-Phenylalanine. L-Phenylalanine + 2-Oxoglutarate <=> Phenylpyruvate + L-Glutamate (R00694, EC 2.6.1.1). Catalysed by aspartate aminotransferase, cytoplasmic: Got1 (100748545); aspartate aminotransferase, mitochondrial: Got2 (100748683).
3-(4-Hydroxyphenyl)pyruvate => L-Tyrosine. L-Tyrosine + 2-Oxoglutarate <=> 3-(4-Hydroxyphenyl)pyruvate + L-Glutamate (R00734, EC 2.6.1.1). Catalysed by aspartate aminotransferase, cytoplasmic: Got1; aspartate aminotransferase, mitochondrial: Got2.
D-Ribose 5-phosphate => 5-Phospho-alpha-D-ribose 1-diphosphate. ATP + D-Ribose 5-phosphate <=> AMP + 5-Phospho-alpha-D-ribose 1-diphosphate (R01049, EC 2.7.6.1). Catalysed by ribose-phosphate pyrophosphokinase: Prps (100745936).
Pyruvate => Oxaloacetate. ATP + Pyruvate + HCO3- <=> ADP + Orthophosphate + Oxaloacetate (R00344, EC 6.4.1.1). Catalysed by pyruvate carboxylase: PCB (100749336).
L-Aspartate <=> Oxaloacetate. L-Aspartate + 2-Oxoglutarate <=> Oxaloacetate + L-Glutamate (R00355, EC 2.6.1.1). Catalysed by aspartate aminotransferase, cytoplasmic: Got1; aspartate aminotransferase, mitochondrial: Got2.
L-Aspartate => L-Asparagine. ATP + L-Aspartate + L-Glutamine + H2O <=> AMP + Diphosphate + L-Asparagine + L-Glutamate (R00578, EC 6.3.5.4). Catalysed by asparagine synthase (glutamine-hydrolysing): AsnS (100749984).
L-Glutamate => L-Glutamine. ATP + L-Glutamate + Ammonia <=> ADP + Orthophosphate + L-Glutamine (R00253, EC 6.3.1.2). Catalysed by glutamine synthetase: Gs2 (100750139).
L-Threonine <=> Glycine. L-Threonine <=> Glycine + Acetaldehyde (R00751, EC 4.1.2.48). Catalysed by threonine aldolase: 100747410.
Glycine <=> L-Serine. 5,10-Methylenetetrahydrofolate + Glycine + H2O <=> Tetrahydrofolate + L-Serine (R00945, EC 2.1.2.1). Catalysed by glycine hydroxymethyltransferase: Shmt (100741844).
L-Serine => Pyruvate. L-Serine <=> Pyruvate + Ammonia (R00220, EC 4.3.1.19). Catalysed by threonine dehydratase: Srr.
2-Oxoglutarate <=> L-Glutamate. L-Alanine + 2-Oxoglutarate <=> Pyruvate + L-Glutamate (R00258, EC 2.6.1.2). Catalysed by alanine transaminase: 100743791.
(S)-1-Pyrroline-5-carboxylate => L-Proline. L-Proline + NAD+ <=> (S)-1-Pyrroline-5-carboxylate + NADH + H+ (R01248, EC 1.5.1.2). Catalysed by pyrroline-5-carboxylate reductase: 100740436, P5cr.
L-Phenylalanine => L-Tyrosine. Tetrahydrobiopterin + L-Phenylalanine + Oxygen <=> Dihydrobiopterin + L-Tyrosine + H2O (R01795, EC 1.14.16.1). Catalysed by phenylalanine-4-hydroxylase: Hn (100749265).
L-Leucine <=> 4-Methyl-2-oxopentanoate. L-Leucine + 2-Oxoglutarate <=> 4-Methyl-2-oxopentanoate + L-Glutamate (R01090, EC 2.6.1.42). Catalysed by branched-chain amino acid aminotransferase: Bcat.

Other genes on the map
100743936: putative glutamate synthase [NADPH] isoform X1 [K00264; EC 1.4.1.14]

Modules complete in this genome
Serine biosynthesis, glycerate-3P => serine (M00020)
Cysteine biosynthesis, homocysteine + serine => cysteine (M00338)
Citrate cycle, first carbon oxidation, oxaloacetate => 2-oxoglutarate (M00010)
Glycolysis, core module involving three-carbon compounds (M00002)
PRPP biosynthesis, ribose-5P => PRPP (M00005)
Pentose phosphate pathway, non-oxidative phase, fructose-6P => ribose-5P (M00007)
Proline biosynthesis, glutamate => proline (M00015)
